Porphyrin and chlorophyll metabolism in an organism or community that the file does not name
Subsystem of bin13.mdl (vicru93/Community-scale-metabolic-modelling-in-AD), a genome-scale metabolic model of an organism or community that the file does not name. It holds 36 reactions and 35 genes.
The model file names no subsystems; reactions are grouped by the subsystem or pathway that their identifiers have in BiGG, VMH, KEGG or MetaCyc, so a group may be only a fragment of its pathway.

1. ATP:cob(I)yrinic acid-a,c-diamide Cobeta-adenosyltransferase (rxn03535_c0), EC 2.5.1.17
   ATP + H+ + Cob(I)yrinate diamide => Triphosphate + Adenosyl cobyrinate diamide  (cytosol)
   Genes: bin13.fa_assembly.RAST.CDS.2014_mRNA and bin13.fa_assembly.RAST.CDS.2014

2. [c0] (rxn42230_c0), EC 2.5.1.17
   2 ATP + Reduced-Flavoproteins + 2 Cbi(II) <=> 3 H+ + 2 Triphosphate + 2 Adenosyl cobinamide + Oxidized-Flavoproteins  (cytosol)
   Genes: bin13.fa_assembly.RAST.CDS.2014_mRNA and bin13.fa_assembly.RAST.CDS.2014

3. ATP:cob(I)alamin Co-beta-adenosyltransferase (rxn01084_c0), EC 2.5.1.17
   ATP + Cbl <=> Calomide + Triphosphate  (cytosol)
   Genes: bin13.fa_assembly.RAST.CDS.2014_mRNA and bin13.fa_assembly.RAST.CDS.2014

4. Adenosylcobalamin 5'-phosphate synthase (rxn03538_c0), EC 2.7.8.26
   alpha-Ribazole + Adenosylcobinamide-GDP <=> H+ + GMP + Calomide  (cytosol)
   Genes: bin13.fa_assembly.RAST.CDS.622_mRNA and bin13.fa_assembly.RAST.CDS.622

5. Adenosyl cobinamide kinase (rxn03536_c0), EC 2.7.1.156
   ATP + Adenosyl cobinamide => ADP + H+ + Adenosyl cobinamide phosphate  (cytosol)
   Genes: bin13.fa_assembly.RAST.CDS.621 and bin13.fa_assembly.RAST.CDS.1585

6. Adenosyl cobinamide phosphate guanyltransferase (rxn03537_c0), EC 2.7.7.62
   GTP + Adenosyl cobinamide phosphate => PPi + H+ + Adenosylcobinamide-GDP  (cytosol)
   Genes: bin13.fa_assembly.RAST.CDS.621 and bin13.fa_assembly.RAST.CDS.1585

7. rxn04413 (rxn04413_c0), EC 2.7.1.156
   GTP + Adenosyl cobinamide => GDP + H+ + Adenosyl cobinamide phosphate  (cytosol)
   Genes: bin13.fa_assembly.RAST.CDS.621 and bin13.fa_assembly.RAST.CDS.1585

8. adenosylcobyric acid synthase (glutamine-hydrolysing) (rxn03540_c0), EC 6.3.5.10
   4 H2O + 4 ATP + 4 L-Glutamine + Adenosyl cobyrinate diamide => 4 ADP + 4 Phosphate + 4 L-Glutamate + 4 H+ + Adenosylcobyric acid  (cytosol)
   Genes: bin13.fa_assembly.RAST.CDS.2239_mRNA and bin13.fa_assembly.RAST.CDS.2239

9. adenosylcobyric acid:(R)-1-aminopropan-2-yl phosphate ligase (rxn04384_c0), EC 6.3.1.10
   ATP + (R)-1-Aminopropan-2-yl phosphate + Adenosylcobyric acid => ADP + Phosphate + H+ + Adenosyl cobinamide phosphate  (cytosol)
   Genes: bin13.fa_assembly.RAST.CDS.2240 and bin13.fa_assembly.RAST.CDS.2240_mRNA

10. adenosylcobyric acid:(R)-1-aminopropan-2-ol ligase (ADP-forming) (rxn05054_c0), EC 6.3.1.10
   ATP + 1-Aminopropan-2-ol + Adenosylcobyric acid => ADP + Phosphate + H+ + Adenosyl cobinamide  (cytosol)
   Genes: bin13.fa_assembly.RAST.CDS.2240 and bin13.fa_assembly.RAST.CDS.2240_mRNA

11. L-threonine-O-3-phosphate carboxy-lyase (rxn04385_c0), EC 4.1.1.81
   H+ + L-Threonine phosphate => CO2 + (R)-1-Aminopropan-2-yl phosphate  (cytosol)
   Genes: bin13.fa_assembly.RAST.CDS.2245_mRNA and bin13.fa_assembly.RAST.CDS.2245

12. ATP:cobinamide Cobeta-adenosyltransferase (rxn05029_c0), EC 2.5.1.17
   ATP + H+ + Cobinamide => Triphosphate + Adenosyl cobinamide  (cytosol)
   Genes: bin13.fa_assembly.RAST.CDS.2014_mRNA and bin13.fa_assembly.RAST.CDS.2014

13. precorrin-3B C17-methyltransferase (rxn04047_c0), EC 2.1.1.131
   S-Adenosyl-L-methionine + Cobalt-precorrin 3 <=> S-Adenosyl-homocysteine + Cobalt-precorrin 4  (cytosol)
   Genes: bin13.fa_assembly.RAST.CDS.1879 and bin13.fa_assembly.RAST.CDS.1879_mRNA

14. cobalt-precorrin-4 methyltransferase (rxn04048_c0), EC 2.1.1.133
   S-Adenosyl-L-methionine + Cobalt-precorrin 4 <=> S-Adenosyl-homocysteine + H+ + Cobalt-precorrin 5  (cytosol)
   Genes: bin13.fa_assembly.RAST.CDS.2256 and bin13.fa_assembly.RAST.CDS.2256_mRNA

15. S-adenosyl-L-methionine:cobalt-precorrin-5B (C1)-methyltransferase (rxn07587_c0), EC 2.1.1.195
   S-Adenosyl-L-methionine + Cobalt-precorrin 5B <=> S-Adenosyl-homocysteine + H+ + Cobalt-precorrin 6  (cytosol)
   Genes: bin13.fa_assembly.RAST.CDS.2253 and bin13.fa_assembly.RAST.CDS.2253_mRNA

16. rxn07588 (rxn07588_c0), EC 2.1.1.-, 2.1.1.132
   S-Adenosyl-L-methionine + Cobalt-precorrin 6B <=> S-Adenosyl-homocysteine + H+ + Cobalt-precorrin 7  (cytosol)
   Genes: bin13.fa_assembly.RAST.CDS.2255 and bin13.fa_assembly.RAST.CDS.2255_mRNA

17. S-adenosyl-L-methionine:cobalt-factor-II C20-methyltransferase (rxn14270_c0), EC 2.1.1.151
   S-Adenosyl-L-methionine + Cobalt-precorrin 2 <=> S-Adenosyl-homocysteine + H+ + Cobalt-factor III  (cytosol)
   Genes: bin13.fa_assembly.RAST.CDS.2241_mRNA and bin13.fa_assembly.RAST.CDS.2241

18. S-adenosyl-L-methionine:precorrin-7 C15-methyltransferase (C-12-decarboxylating) (rxn07589_c0), EC 2.1.1.196
   S-Adenosyl-L-methionine + Cobalt-precorrin 7 => CO2 + S-Adenosyl-homocysteine + Cobalt-precorrin 8  (cytosol)
   Genes: bin13.fa_assembly.RAST.CDS.2254_mRNA and bin13.fa_assembly.RAST.CDS.2254 and bin13.fa_assembly.RAST.CDS.948 and bin13.fa_assembly.RAST.CDS.948_mRNA

19. precorrin-8X methylmutase (rxn04052_c0), EC 5.4.1.2, 5.4.99.60
   2 H+ + Cobalt-precorrin 8 <=> Cobyrinate  (cytosol)
   Genes: bin13.fa_assembly.RAST.CDS.2252 and bin13.fa_assembly.RAST.CDS.2252_mRNA

20. cobyrinate:L-glutamine amido-ligase (ADP-forming) (rxn06979_c0), EC 6.3.5.11
   2 H2O + 2 ATP + 2 L-Glutamine + Cobyrinate => 2 ADP + 2 Phosphate + 2 L-Glutamate + 2 H+ + Cob(II)yrinate diamide  (cytosol)
   Genes: bin13.fa_assembly.RAST.CDS.2251_mRNA and bin13.fa_assembly.RAST.CDS.2251

21. S-adenosyl-L-methionine:cobalt-precorrin-7 C5-methyltransferase (rxn39860_c0), EC 2.1.1.289
   S-Adenosyl-L-methionine + Cobalt-precorrin 7 => S-Adenosyl-homocysteine + H+ + Cobalt-precorrin 8  (cytosol)
   Genes: bin13.fa_assembly.RAST.CDS.2254_mRNA and bin13.fa_assembly.RAST.CDS.2254 and bin13.fa_assembly.RAST.CDS.948 and bin13.fa_assembly.RAST.CDS.948_mRNA

22. precorrin-6A reductase (rxn04050_c0), EC 1.3.1.54
   NADPH + H+ + Cobalt-precorrin 6 <=> NADP + Cobalt-precorrin 6B  (cytosol)
   Genes: bin13.fa_assembly.RAST.CDS.1880

23. cobalt-precorrin 5A acylhydrolase (rxn07586_c0), EC 3.7.1.12
   H2O + Cobalt-precorrin 5 <=> Acetaldehyde + Cobalt-precorrin 5B  (cytosol)
   Genes: bin13.fa_assembly.RAST.CDS.2257 and bin13.fa_assembly.RAST.CDS.2257_mRNA

24. precorrin-6Y:NADP+ oxidoreductase (rxn03492_c0), EC 1.3.1.54
   NADP + Precorrin 6B <=> NADPH + H+ + Precorrin 6A  (cytosol)
   Genes: bin13.fa_assembly.RAST.CDS.1880 and bin13.fa_assembly.RAST.CDS.1880_mRNA

25. 5-aminolevulinate hydro-lyase (adding 5-aminolevulinate and cyclizing; porphobilinogen-forming) (rxn00029_c0), EC 4.2.1.24
   2 5-Aminolevulinate => 2 H2O + H+ + Porphobilinogen  (cytosol)

26. porphobilinogen:(4-[2-carboxyethyl]-3-[carboxymethyl]pyrrol-2-yl)methyltransferase (hydrolysing) (rxn00060_c0), EC 2.5.1.61, 4.3.1.8
   4 Porphobilinogen + H2O => Hydroxymethylbilane + 4 NH3  (cytosol)

27. Hydroxymethylbilane hydro-lyase(cyclizing) (rxn02264_c0), EC 4.2.1.75
   Hydroxymethylbilane => UroporphyrinogenIII + H2O  (cytosol)

28. S-Adenosyl-L-methionine:uroporphyrin-III C-methyltransferase (rxn02287_c0), EC 2.1.1.107
   2 S-Adenosyl-L-methionine + UroporphyrinogenIII => 2 S-Adenosyl-homocysteine + H+ + Precorrin 2  (cytosol)

29. S-Adenosyl-L-methionine:uroporphyrin-III C-methyltransferase (rxn02774_c0), EC 1.3.1.76
   Precorrin 2 + NAD => NADH + 2 H+ + Sirohydrochlorin  (cytosol)

30. sirohydrochlorin cobalt-lyase (rxn04045_c0), EC 4.99.1.3
   Co2+ + Sirohydrochlorin <=> 2 H+ + Cobalt-precorrin 2  (cytosol)
   Genes: bin13.fa_assembly.RAST.CDS.2250

31. S-Adenosyl-L-methionine:uroporphyrin-III C-methyltransferase (rxn02056_c0), EC 4.99.1.4
   Sirohydrochlorin + Fe2+ => 2 H+ + Siroheme  (cytosol)

32. Uroporphyrinogen-III carboxy-lyase (rxn02288_c0), EC 4.1.1.37
   4 H+ + UroporphyrinogenIII => 4 CO2 + CoproporphyrinogenIII  (cytosol)

33. coproporphyrinogen-III:S-adenosyl-L-methionine oxidoreductase(decarboxylating) (rxn04704_c0), EC 1.3.98.3, 1.3.99.22
   CoproporphyrinogenIII + 2 S-Adenosyl-L-methionine => 2 CO2 + 2 L-Methionine + ProtoporphyrinogenIX + 2 5'-Deoxyadenosine  (cytosol)

34. Nicotinate-nucleotide:dimethylbenzimidazole phospho-D-ribosyltransferase (rxn02897_c0), EC 2.4.2.21
   Nicotinate ribonucleotide + Dimethylbenzimidazole => H+ + Niacin + alpha-Ribazole 5'-phosphate  (cytosol)

35. alpha-ribazole 5-phosphate phosphatase (rxn03150_c0), EC 3.1.3.73
   alpha-Ribazole 5'-phosphate + H2O => Phosphate + alpha-Ribazole  (cytosol)

36. protoheme ferro-lyase (protoporphyrin-forming) (rxn00224_c0), EC 4.99.1.1
   Protoporphyrin + Fe2+ => Heme + 2 H+  (cytosol)